One subsystem of AGORA2 Lactobacillus lindneri TMW 1 2007, a genome-scale metabolic model of Lactobacillus lindneri TMW 1 2007, version 2.01: 22 reactions and 15 genes.
Reactions are grouped by the subsystem they have in other AGORA2 strains.

reaction | equation | compartment | EC | gene rule | PMID
Carbamoyl-Phosphate Synthase (Glutamine-Hydrolysing) | 2 ATP + L-glutamine + H2O + Bicarbonate → 2 ADP + Carbamoyl phosphate + L-glutamate + 2 H+ + phosphate | cytoplasm | 6.3.5.5 | (BGL34_RS01365 or BGL34_RS01900) and (BGL34_RS01370 or BGL34_RS01895) | -
aspartate carbamoyltransferase | L-aspartate + Carbamoyl phosphate → N-Carbamoyl-L-aspartate + H+ + phosphate | cytoplasm | 2.1.3.2 | BGL34_RS00145 | -
CTP Synthase (Glutamine) | ATP + L-glutamine + H2O + UTP → ADP + CTP + L-glutamate + 2 H+ + phosphate | cytoplasm | 6.3.4.2 | BGL34_RS07025 | -
dihydoorotic acid dehydrogenase (quinone8) | (S)-dihydroorotate + Ubiquinone-8 → Orotate + Ubiquinol-8 | cytoplasm | 1.3.5.2 | unknown gene and BGL34_RS00140 | -
Orotidine-5-phosphate pyrophosphate phosphoribosyltransferase | Orotate + 5-Phospho-alpha-D-ribose 1-diphosphate → Orotidine 5-phosphate + Diphosphate | cytoplasm | 2.4.2.10 | BGL34_RS04030 | -
Orotidine-5-Phosphate Decarboxylase | H+ + Orotidine 5-phosphate → CO2 + UMP | cytoplasm | 4.1.1.23 | BGL34_RS04035 | -
dihydroorotic acid (menaquinone-8) | (S)-dihydroorotate + Menaquinone 8 → Menaquinol 8 + Orotate | cytoplasm | 1.3.5.2 | unknown gene and BGL34_RS00140 | -
Uridine Kinase (ATP:Uridine) | ATP + Uridine → ADP + H+ + UMP | cytoplasm | 2.7.1.213, 2.7.1.48 | BGL34_RS01000 | -
cytidine kinase (dCTP:Cytidine) | Cytidine + dCTP → CMP + dCDP + H+ | cytoplasm | 2.7.1.48 | BGL34_RS01000 | -
cytidine kinase (dUTP:Cytidine) | Cytidine + dUTP → CMP + dUDP + H+ | cytoplasm | 2.7.1.48 | BGL34_RS01000 | -
cytidine kinase (dATP:Cytidine) | Cytidine + dATP → CMP + dADP + H+ | cytoplasm | 2.7.1.48 | BGL34_RS01000 | -
cytidine kinase (dGTP:Cytidine) | Cytidine + dGTP → CMP + dGDP + H+ | cytoplasm | 2.7.1.48 | BGL34_RS01000 | -
cytidine kinase (dTTP:Cytidine) | Cytidine + dTTP → CMP + dTDP + H+ | cytoplasm | 2.7.1.48 | BGL34_RS01000 | -
uridine kinase (GTP:Uridine) | GTP + Uridine → GDP + H+ + UMP | cytoplasm | 2.7.1.48 | BGL34_RS01000 | -
uridine kinase (ITP:Uridine) | ITP(3-) + Uridine → H+ + IDP(3-) + UMP | cytoplasm | 2.7.1.48 | BGL34_RS01000 | -
uridine kinase (UTP:Uridine) | Uridine + UTP → H+ + UDP + UMP | cytoplasm | 2.7.1.48 | BGL34_RS01000 | -
uridine kinase (dCTP:Uridine) | dCTP + Uridine → dCDP + H+ + UMP | cytoplasm | 2.7.1.48 | BGL34_RS01000 | -
uridine kinase (dUTP:Uridine) | dUTP + Uridine → dUDP + H+ + UMP | cytoplasm | 2.7.1.48 | BGL34_RS01000 | -
uridine kinase (dATP:Uridine) | dATP + Uridine → dADP + H+ + UMP | cytoplasm | 2.7.1.48 | BGL34_RS01000 | -
uridine kinase (dGTP:Uridine) | dGTP + Uridine → dGDP + H+ + UMP | cytoplasm | 2.7.1.48 | BGL34_RS01000 | -
uridine kinase (dTTP:Uridine) | dTTP + Uridine → dTDP + H+ + UMP | cytoplasm | 2.7.1.48 | BGL34_RS01000 | -
yUMP synthetase | alpha-D-Ribose 5-phosphate + uracil ⇌ H2O + Pseudouridine 5-phosphate | cytoplasm | 4.2.1.70 | (BGL34_RS01750 and BGL34_RS03065) or unknown genes and (BGL34_RS01355 or BGL34_RS06760) and BGL34_RS01525 and unknown gene) | -

Subsystem: Pyrimidine synthesis